A KEGG organism pathway
Organism: Flavobacterium sp. CLA17 (Prokaryotes > Bacteria > Bacteroidota > Flavobacterium)
The steps and any description are KEGG's general ones. This genome's genes are matched to them by orthology.
Only part of this genome's gene assignments is listed here.

Reaction sequence 1 (genes listed for only part of it)
1. D-Ribulose 5-phosphate => D-Arabinose 5-phosphate. Reaction R01530.
2. D-Arabinose 5-phosphate => 3-Deoxy-D-manno-octulosonate 8-phosphate. 3-Deoxy-D-manno-octulosonate 8-phosphate + Orthophosphate <=> Phosphoenolpyruvate + D-Arabinose 5-phosphate + H2O (R03254, EC 2.5.1.55). Catalysed by 2-dehydro-3-deoxyphosphooctonate aldolase (KDO 8-P synthase): kdsA (HAV12_015700).
3. 3-Deoxy-D-manno-octulosonate 8-phosphate => 3-Deoxy-D-manno-octulosonate. 3-Deoxy-D-manno-octulosonate 8-phosphate + H2O <=> 3-Deoxy-D-manno-octulosonate + Orthophosphate (R03350, EC 3.1.3.45). Catalysed by 3-deoxy-D-manno-octulosonate 8-phosphate phosphatase (KDO 8-P phosphatase): HAV12_011700.
4. 3-Deoxy-D-manno-octulosonate => CMP-3-deoxy-D-manno-octulosonate. CTP + 3-Deoxy-D-manno-octulosonate <=> Diphosphate + CMP-3-deoxy-D-manno-octulosonate (R03351, EC 2.7.7.38). Catalysed by 3-deoxy-manno-octulosonate cytidylyltransferase (CMP-KDO synthetase): kdsB (HAV12_008370).

Reaction sequence 2
1. D-Fructose 6-phosphate <=> D-Mannose 6-phosphate. D-Mannose 6-phosphate <=> D-Fructose 6-phosphate (R00772, EC 5.3.1.8). Catalysed by mannose-6-phosphate isomerase: HAV12_004520.
2. D-Mannose 6-phosphate <=> D-Mannose 1-phosphate (R01818, EC 5.4.2.8). Catalysed by phosphomannomutase: glmM (HAV12_008440), glmM (HAV12_008505).
3. D-Mannose 1-phosphate => GDP-mannose. GTP + D-Mannose 1-phosphate <=> Diphosphate + GDP-mannose (R00885, EC 2.7.7.13). Catalysed by mannose-1-phosphate guanylyltransferase: HAV12_004125.

Reaction sequence 3 (genes listed for only part of it)
1. D-Glucose 1-phosphate => dTDP-glucose. Reaction R02328.
2. dTDP-glucose => dTDP-4-oxo-6-deoxy-D-glucose. Reaction R06513.
3. dTDP-4-oxo-6-deoxy-D-glucose <=> dTDP-4-dehydro-beta-L-rhamnose (R06514, EC 5.1.3.13). Catalysed by dTDP-4-dehydrorhamnose 3,5-epimerase: rfbC (HAV12_004255).
4. dTDP-4-dehydro-beta-L-rhamnose => dTDP-L-rhamnose. dTDP-L-rhamnose + NADP+ <=> dTDP-4-dehydro-beta-L-rhamnose + NADPH + H+ (R02777, EC 1.1.1.133). Catalysed by dTDP-4-dehydrorhamnose reductase: rfbD (HAV12_004260).

Reaction sequence 4 (genes listed for only part of it)
1. D-Fructose 6-phosphate => D-Glucosamine 6-phosphate. L-Glutamine + D-Fructose 6-phosphate <=> L-Glutamate + D-Glucosamine 6-phosphate (R00768, EC 2.6.1.16). Catalysed by glutamine---fructose-6-phosphate transaminase (isomerizing): glmS (HAV12_001725).
2. D-Glucosamine 6-phosphate => alpha-D-Glucosamine 1-phosphate. Reaction R02060.
3. alpha-D-Glucosamine 1-phosphate => N-Acetyl-alpha-D-glucosamine 1-phosphate. Reaction R05332.
4. N-Acetyl-alpha-D-glucosamine 1-phosphate => UDP-N-acetyl-alpha-D-glucosamine. Reaction R00416.
5. UDP-N-acetyl-alpha-D-glucosamine => UDP-N-acetyl-3-(1-carboxyvinyl)-D-glucosamine. Phosphoenolpyruvate + UDP-N-acetyl-alpha-D-glucosamine <=> UDP-N-acetyl-3-(1-carboxyvinyl)-D-glucosamine + Orthophosphate (R00660, EC 2.5.1.7). Catalysed by UDP-N-acetylglucosamine 1-carboxyvinyltransferase: murA (HAV12_005110).
6. UDP-N-acetyl-3-(1-carboxyvinyl)-D-glucosamine => UDP-N-acetylmuramate. UDP-N-acetylmuramate + NAD+ <=> UDP-N-acetyl-3-(1-carboxyvinyl)-D-glucosamine + NADH + H+ (R03191, EC 1.3.1.98). Catalysed by UDP-N-acetylmuramate dehydrogenase: murB (HAV12_004800). Alternatively: UDP-N-acetylmuramate + NADP+ <=> UDP-N-acetyl-3-(1-carboxyvinyl)-D-glucosamine + NADPH + H+ (R03192, EC 1.3.1.98). Catalysed by UDP-N-acetylmuramate dehydrogenase: murB.

Reaction sequence 5 (genes listed for only part of it)
1. UDP-N-acetyl-alpha-D-glucosamine => UDP-N-acetyl-2-amino-2-deoxy-D-glucuronate. UDP-N-acetyl-alpha-D-glucosamine + 2 NAD+ + H2O <=> UDP-N-acetyl-2-amino-2-deoxy-D-glucuronate + 2 NADH + 2 H+ (R00421, EC 1.1.1.136). Catalysed by UDP-N-acetyl-D-glucosamine/UDP-N-acetyl-D-galactosamine dehydrogenase: HAV12_004120.
2. UDP-N-acetyl-2-amino-2-deoxy-D-glucuronate <=> UDP-N-acetyl-D-galactosaminuronic acid. Reaction R08706.
3. From the substrate of step 1: UDP-N-acetyl-alpha-D-glucosamine <=> UDP-N-acetyl-D-galactosamine. Reaction R00418.
4. UDP-N-acetyl-D-galactosamine => UDP-N-acetyl-D-galactosaminuronic acid. UDP-N-acetyl-D-galactosamine + 2 NAD+ + H2O <=> UDP-N-acetyl-D-galactosaminuronic acid + 2 NADH + 2 H+ (R06894, EC 1.1.1.-). Catalysed by UDP-N-acetyl-D-glucosamine/UDP-N-acetyl-D-galactosamine dehydrogenase: HAV12_004120.

Further reactions
  UDP-N-acetyl-alpha-D-glucosamine => UDP-2-acetamido-2,6-dideoxy-beta-L-arabino-hexos-4-ulose. UDP-N-acetyl-alpha-D-glucosamine <=> UDP-2-acetamido-2,6-dideoxy-beta-L-arabino-hexos-4-ulose + H2O (R09697, EC 4.2.1.115). Catalysed by UDP-N-acetylglucosamine 4,6-dehydratase: pseB (HAV12_004145).
  2,4-Bis(acetamido)-2,4,6-trideoxy-beta-L-altropyranose => Pseudaminic acid. 2,4-Bis(acetamido)-2,4,6-trideoxy-beta-L-altropyranose + Phosphoenolpyruvate + H2O <=> Pseudaminic acid + Orthophosphate (R09841, EC 2.5.1.97). Catalysed by pseudaminic acid synthase: pseI (HAV12_004185).
  UDP-2-acetamido-2-deoxy-alpha-D-ribo-hex-3-uluronate => UDP-2-acetamido-3-amino-2,3-dideoxy-alpha-D-glucuronate. UDP-2-acetamido-2-deoxy-alpha-D-ribo-hex-3-uluronate + L-Glutamate <=> UDP-2-acetamido-3-amino-2,3-dideoxy-alpha-D-glucuronate + 2-Oxoglutarate (R10141, EC 2.6.1.98). Catalysed by UDP-2-acetamido-2-deoxy-ribo-hexuluronate aminotransferase: HAV12_020265.
  alpha-D-Galactose => alpha-D-Galactose 1-phosphate. ATP + alpha-D-Galactose <=> ADP + alpha-D-Galactose 1-phosphate (R01092, EC 2.7.1.6). Catalysed by galactokinase: galK (HAV12_000450).
  UDP-glucose <=> UDP-alpha-D-galactose (R00291, EC 5.1.3.2). Catalysed by UDP-glucose 4-epimerase: galE (HAV12_020260).
  D-Glucose 1-phosphate => ADP-glucose. ATP + D-Glucose 1-phosphate <=> Diphosphate + ADP-glucose (R00948, EC 2.7.7.27). Catalysed by glucose-1-phosphate adenylyltransferase: HAV12_011505.
  dTDP-6-deoxy-beta-L-talose <=> dTDP-L-rhamnose (R10279, EC 5.1.3.25). Catalysed by dTDP-L-rhamnose 4-epimerase: HAV12_004240.
  alpha-D-Glucose 6-phosphate <=> D-Fructose 6-phosphate (R13199, EC 5.3.1.9). Catalysed by glucose-6-phosphate isomerase: pgi (HAV12_002110).

Name of this pathway: Biosynthesis of nucleotide sugars - Flavobacterium sp. CLA17
KEGG pathway flav01250
Class: Pathway map

Modules complete in this genome
  CMP-KDO biosynthesis, ribulose-5P => CMP-KDO (M00063)
  UDP-Gal biosynthesis, Gal => UDP-Gal (M00554)
  dTDP-L-Rha biosynthesis, Glc-1P => dTDP-L-Rha (M00793)
  GDP-Man biosynthesis, Fru-6P => GDP-Man (M01000)
